One subsystem of Mycoplasma_pulmonis_UAB_CTIP_SEED_model (yw595/SEED), a genome-scale metabolic model of Mycoplasmopsis pulmonis UAB CTIP: 17 reactions and 10 genes.
The model file names no subsystems; reactions are grouped by the subsystem or pathway that their identifiers have in BiGG, VMH, KEGG or MetaCyc, so a group may be only a fragment of its pathway.

reaction | equation | compartment | EC | gene rule | PMID
Uridine 5'-monophosphate phosphohydrolase | H2O + UMP => Phosphate + H+ + Uridine | cytosol | 3.1.3.5 | peg.55 | -
ATP:CMP phosphotransferase | ATP + CMP <=> ADP + CDP | cytosol | 2.7.4.14, 2.7.4.25 | peg.89 | -
TRDR | NADPH + H+ + trdox <=> NADP + trdrd | cytosol | 1.8.1.9 | peg.713 | -
2'-Deoxycytidine 5'-monophosphate phosphohydrolase | H2O + dCMP => Phosphate + H+ + Deoxycytidine | cytosol | 3.1.3.5 | peg.55 | -
Deoxycytidine aminohydrolase | H2O + H+ + Deoxycytidine => NH3 + Deoxyuridine | cytosol | 3.5.4.5 | peg.379 | -
ATP:deoxyuridine 5'-phosphotransferase | ATP + Deoxyuridine <=> ADP + dUMP | cytosol | 2.7.1.21 | peg.145 | -
5,10-Methylenetetrahydrofolate:dUMP C-methyltransferase | 5-10-Methylenetetrahydrofolate + dUMP => dTMP + Dihydrofolate | cytosol | 2.1.1.45 | peg.538 | -
ATP:dTMP phosphotransferase | ATP + dTMP <=> ADP + dTDP | cytosol | 2.7.4.9 | peg.52 | -
Thymidylate 5'-phosphohydrolase | H2O + dTMP => Phosphate + H+ + Thymidine | cytosol | 3.1.3.5 | peg.55 | -
Thymidine:orthophosphate deoxyribosyltransferase | Phosphate + H+ + Thymidine <=> Thymine + deoxyribose-1-phosphate | cytosol | 2.4.2.2, 2.4.2.4 | peg.646 | -
deoxyuridine:orthophosphate 2-deoxy-D-ribosyltransferase | Phosphate + H+ + Deoxyuridine <=> Uracil + deoxyribose-1-phosphate | cytosol | 2.4.2.1 | peg.645 | -
ATP:thymidine 5'-phosphotransferase | ATP + Thymidine <=> ADP + dTMP | cytosol | 2.7.1.21 | peg.145 | -
UTP:ammonia ligase(ADP-forming) | H2O + ATP + L-Glutamine + UTP => ADP + Phosphate + L-Glutamate + CTP + 2 H+ | cytosol | 6.3.4.2 | peg.666 | -
UTP:ammonia ligase(ADP-forming) | ATP + NH3 + UTP <=> ADP + Phosphate + CTP + 2 H+ | cytosol | 6.3.4.2 | peg.666 | -
ATP:CMP phosphotransferase | ATP + dCMP <=> ADP + dCDP | cytosol | 2.7.4.14, 2.7.4.25 | peg.89 | -
Cytidine-5'-monophosphate phosphohydrolase | H2O + CMP => Phosphate + H+ + Cytidine | cytosol | 3.1.3.5 | peg.55 | -
Cytidine aminohydrolase | H2O + H+ + Cytidine => NH3 + Uridine | cytosol | 3.5.4.5 | peg.379 | -

Genes: peg.379, peg.55, peg.52, peg.145, peg.89, peg.645, peg.713, peg.646, peg.666, peg.538

Subsystem: pyrimidine conversions